One subsystem of iCN718 strain model 470.2668, a genome-scale metabolic model of Acinetobacter baumannii strain 470.2668: 8 reactions.

Boundary reactions, cytosol, leaves the system: L-Methionine; protein; RNA c; Cav c; Phospholipid c; Lipids c; Lps c; Biomass: total.

Subsystem: Intracellular demand